Path2Models BMID000000141546: Fatty acid elongation
Organism: Methanocaldococcus fervens (strain DSM 4213 / JCM 157852 / AG86)
1 reaction and 1 gene.
The model assigns no subsystems; reactions are grouped by the KEGG pathway of their KEGG reaction, so a group may be only a fragment of its pathway. Arrows are two-way because the pipeline did not curate directions.

1. butanoyl-CoA:acetyl-CoA C-butanoyltransferase, EC 2.3.1.155, 2.3.1.16, 2.3.1.9
   CoA + 3-oxohexanoyl-CoA <=> acetyl-CoA(4-) + butanoyl-CoA  (intracellular)
   Genes: MEFER_RS07505